Glutamate metabolism in Staphylococcus aureus subsp aureus JKD6159
Subsystem of AGORA2 Staphylococcus aureus subsp aureus JKD6159, a genome-scale metabolic model of Staphylococcus aureus subsp aureus JKD6159, version 2.01. It holds 7 reactions and 8 genes.

- 1-Pyrroline-5-carboxylate + 2 H2O + NAD+ => L-glutamate + H+ + NADH in the cytosol. 1-pyrroline-5-carboxylate dehydrogenase (EC 1.5.1.12), encoded by SAA6159_RS13305. MetaNetX MNXR69619.
- ATP + L-glutamate + Ammonium => ADP + L-glutamine + H+ + phosphate in the cytosol. Glutamine Synthetase (EC 6.3.1.2), encoded by 869816.3.1226_18.peg. Rhea 16172; KEGG R00253; MetaNetX MNXR100024.
- 2 L-glutamate + NADP+ <=> 2-Oxoglutarate + L-glutamine + H+ + NADPH in the cytosol. L-Glutamate:NADP+ oxidoreductase (transaminating) (EC 1.4.1.13), encoded by SAA6159_RS02195 and SAA6159_RS02190. MetaNetX MNXR31609.
- 2-Oxoglutarate + D-alanine <=> D-Glutamate + Pyruvate in the cytosol. D-alanine transaminase (EC 2.6.1.21), encoded by SAA6159_RS08895. MetaNetX MNXR629.
- D-Glutamate <=> L-glutamate in the cytosol. glutamate racemase (EC 5.1.1.3), encoded by 869816.3.1059.peg. MetaNetX MNXR31606.
- 2-Oxoglutarate + L-glutamine + H+ + NADH => 2 L-glutamate + NAD+ in the cytosol. glutamate synthase (NADH2) (EC 1.4.1.13), encoded by 869816.3.451_1.peg or 869816.3.452_2.peg. MetaNetX MNXR31608.
- L-Glutamate 5-semialdehyde + H2O + NAD+ => L-glutamate + 2 H+ + NADH in the cytosol. 1-pyrroline-5-carboxylate dehydrogenase (EC 1.5.1.12), encoded by SAA6159_RS13305. MetaNetX MNXR32297.

Genes: SAA6159_RS08895, 869816.3.1226_18.peg, SAA6159_RS02195, SAA6159_RS02190, 869816.3.1059.peg, 869816.3.451_1.peg, 869816.3.452_2.peg, SAA6159_RS13305